arachidonate biosynthesis I (6-desaturase, lower eukaryotes) in an organism or community that the file does not name
Subsystem of Mergem of  translated to metanetx (mergem v1.1.0) (natJimenez/eukaryo_methods), a genome-scale metabolic model of an organism or community that the file does not name. It holds 3 reactions and 10 genes.

1. (3R)-hydroxydihomo γ-linolenoyl-CoA reductase (MNXR117826)
   (3R)-hydroxydihomo γ-linolenoyl-CoA + NAD(P)+ => 3-oxodihomo γ-linolenoyl-CoA + NAD(P)H + H+  (cytosol)
   Genes: gp_EGW__ONE____THREE____ONE____ONE____FOUR______FOUR____SIX______ONE__ or gp_EGV__NINE____FOUR____ONE____TWO____FIVE______FOUR____SIX______ONE__

2. RXN-12969 (MNXR117827)
   (3R)-hydroxydihomo γ-linolenoyl-CoA => (2E,8Z,11Z,14Z)-icosatetraenoyl-CoA + H2O  (cytosol)
   Genes: gp_EGW__ZERO____TWO____ZERO____FIVE____THREE______FOUR____SIX______ONE__ or gp_EGV__NINE____FIVE____EIGHT____EIGHT____SEVEN______FOUR____SIX______ONE__ or gp_EGW__ONE____ZERO____NINE____SEVEN____FOUR______FOUR____SIX______ONE__ or gp_EGV__NINE____SIX____FOUR____ONE____ZERO______FOUR____SIX______ONE__

3. RXN-12971 (MNXR117828)
   (2E,8Z,11Z,14Z)-icosatetraenoyl-CoA + NADH + H+ => dihomo γ-linolenoyl-CoA + NAD+  (cytosol)
   Genes: gp_EGW__ZERO____SIX____EIGHT____ONE____ZERO______FOUR____SIX______ONE__ or gp_EGV__NINE____FOUR____FOUR____ONE____TWO______FOUR____SIX______ONE__ or gp_EGW__ZERO____ZERO____SIX____FIVE____EIGHT______FOUR____SIX______ONE__ or gp_EGW__ZERO____THREE____TWO____NINE____SEVEN______FOUR____SIX______ONE__

Genes: gp_EGW__ONE____THREE____ONE____ONE____FOUR______FOUR____SIX______ONE__, gp_EGV__NINE____FOUR____ONE____TWO____FIVE______FOUR____SIX______ONE__, gp_EGW__ZERO____TWO____ZERO____FIVE____THREE______FOUR____SIX______ONE__, gp_EGV__NINE____FIVE____EIGHT____EIGHT____SEVEN______FOUR____SIX______ONE__, gp_EGW__ONE____ZERO____NINE____SEVEN____FOUR______FOUR____SIX______ONE__, gp_EGV__NINE____SIX____FOUR____ONE____ZERO______FOUR____SIX______ONE__, gp_EGW__ZERO____SIX____EIGHT____ONE____ZERO______FOUR____SIX______ONE__, gp_EGV__NINE____FOUR____FOUR____ONE____TWO______FOUR____SIX______ONE__, gp_EGW__ZERO____ZERO____SIX____FIVE____EIGHT______FOUR____SIX______ONE__, gp_EGW__ZERO____THREE____TWO____NINE____SEVEN______FOUR____SIX______ONE__